One subsystem of . (ModelSEED/MicrobiomeNotebooks), a genome-scale metabolic model of an organism or community that the file does not name: 11 reactions and 15 genes.
The model file names no subsystems; reactions are grouped by the subsystem or pathway that their identifiers have in BiGG, VMH, KEGG or MetaCyc, so a group may be only a fragment of its pathway.

1. 5-Amino-2-oxopentanoate:2-oxoglutarate aminotransferase, EC 2.6.1.9
   2-Oxoglutarate + L-histidinol-phosphate <=> L-Glutamate + imidazole acetol-phosphate  (cytosol)
   Genes: DDCNLE_11435 and (DDCNLE_07350 or DDCNLE_13705)

2. 1-(5-phospho-D-ribosyl)-ATP:diphosphate phospho-alpha-D-ribosyl-transferase, EC 2.4.2.17
   ATP + PRPP => PPi + H+ + Phosphoribosyl-ATP  (cytosol)
   Genes: DDCNLE_07360 or DDCNLE_07365 or DDCNLE_07360

3. Phosphoribosyl-ATP pyrophosphohydrolase, EC 3.6.1.31
   H2O + Phosphoribosyl-ATP => PPi + 2 H+ + Phosphoribosyl-AMP  (cytosol)
   Genes: DDCNLE_07320

4. 1-(5-phospho-D-ribosyl)-AMP 1,6-hydrolase, EC 3.5.4.19
   H2O + Phosphoribosyl-AMP <=> phosphoribosylformiminoaicar-phosphate  (cytosol)
   Genes: DDCNLE_07325

5. N-(5'-Phospho-D-ribosylformimino)-5-amino-1- (5''-phospho-D-ribosyl)-4-imidazolecarboxamide ketol-isomerase, EC 5.3.1.16
   H+ + phosphoribosylformiminoaicar-phosphate <=> phosphoribulosylformimino-AICAR-phosphate  (cytosol)
   Genes: DDCNLE_07335

6. Imidazole-glycerol-3-phosphate synthase, EC 2.4.2.-, 4.1.3.-, 4.3.2.10
   L-Glutamine + phosphoribulosylformimino-AICAR-phosphate => L-Glutamate + 2 H+ + D-erythro-imidazol-glycerol-phosphate + AICAR  (cytosol)
   Genes: DDCNLE_07330 and DDCNLE_07330 and DDCNLE_07340

7. D-erythro-1-(Imidazol-4-yl)glycerol 3-phosphate hydro-lyase, EC 4.2.1.19
   D-erythro-imidazol-glycerol-phosphate => H2O + imidazole acetol-phosphate  (cytosol)
   Genes: DDCNLE_07345

8. L-Histidinol-phosphate phosphohydrolase, EC 3.1.3.15
   H2O + L-histidinol-phosphate => Phosphate + L-Histidinol  (cytosol)
   Genes: DDCNLE_10205

9. L-Histidinol:NAD+ oxidoreductase, EC 1.1.1.23
   NAD + L-Histidinol <=> NADH + H+ + L-Histidinal  (cytosol)
   Genes: DDCNLE_07355

10. L-Histidinal:NAD+ oxidoreductase, EC 1.1.1.23
   H2O + NAD + L-Histidinal => NADH + 2 H+ + L-Histidine  (cytosol)
   Genes: DDCNLE_07355

11. Imidazole acetaldehyde:NAD+ oxidoreductase, EC 1.2.1.3
   H2O + NAD + Imidazole acetaldehyde => NADH + 2 H+ + 4-Imidazoleacetate  (cytosol)
   Genes: DDCNLE_02965 or DDCNLE_03200

Subsystem: Histidine metabolism